MetaCyc:flavin biosynthesis I (bacteria and plants) in an organism or community that the file does not name
Subsystem of Model Exported from COBRA Toolbox (emilpaulitz/PCM), a genome-scale metabolic model of an organism or community that the file does not name. It holds 7 reactions and 4 genes.

reaction | equation | compartment | EC | gene rule | PMID
riboflavin synthase; 2.5.1.9 | 2 6,7-Dimethyl-8-(D-ribityl)lumazine => Riboflavin + 5-Amino-6-(1-D-ribitylamino)uracil | chloroplast | 2.5.1.9 | ATAre_2_2G20520 | -
5-amino-6-(5-phospho-D-ribitylamino)uracil phosphohydrolase (reversible) | Orthophosphate + 2 H+, proton + 5-Amino-6-(1-D-ribitylamino)uracil => H2O, water + 5-Amino-6-(5'-phospho-D-ribitylamino)uracil | chloroplast | 3.1.3.104 | ATAre_2_4G18800 | -
GTP 7,8-8,9-dihydrolase (diphosphate-forming) | 4 H2O, water + Guanosine triphosphate => 2 Orthophosphate + Formate + H+, proton + 2,5-Diamino-6-(5-phospho-D-ribosylamino)pyrimidin-4(3H)-one | chloroplast | 3.5.4.25 | ATAre_2_5G62360 | -
GTP 7,8-8,9-dihydrolase (diphosphate-forming) (reversible) | 2 Orthophosphate + Formate + H+, proton + 2,5-Diamino-6-(5-phospho-D-ribosylamino)pyrimidin-4(3H)-one => 4 H2O, water + Guanosine triphosphate | chloroplast | 3.5.4.25 | ATAre_2_5G62360 | -
diaminohydroxyphosphoribosylaminopyrimidine deaminase; 3.5.4.26 | H2O, water + H+, proton + 2,5-Diamino-6-(5-phospho-D-ribosylamino)pyrimidin-4(3H)-one => 5-Amino-6-(5'-phosphoribosylamino)uracil + Ammonia | chloroplast | 3.5.4.26 | ATAre_2_4G27980 | -
aminodioxyphosphoribosylaminopyrimidine reductase; 1.1.1.193 | Nicotinamide adenine dinucleotide phosphate - reduced + H+, proton + 5-Amino-6-(5'-phosphoribosylamino)uracil => Nicotinamide adenine dinucleotide phosphate + 5-Amino-6-(5'-phospho-D-ribitylamino)uracil | chloroplast | 1.1.1.193 | ATAre_2_4G27980 | -
5-amino-6-(5-phospho-D-ribitylamino)uracil phosphohydrolase | H2O, water + 5-Amino-6-(5'-phospho-D-ribitylamino)uracil => Orthophosphate + 2 H+, proton + 5-Amino-6-(1-D-ribitylamino)uracil | chloroplast | 3.1.3.104 | ATAre_2_4G18800 | -